One subsystem of The Consensus Genome-Scale Metabolic Model of Yeast (hongzhonglu/digital_cell_course), a genome-scale metabolic model of an organism or community that the file does not name: 3 reactions and 3 genes.

1. g-glutamyltransferase, EC 2.3.2.2, 3.4.19.13
   glutathione + L-alanine => L-cysteinylglycine + L-gamma-glutamyl-L-alanine  (cytoplasm)
   Genes: COBRAProtein625

2. glutamate decarboxylase, EC 4.1.1.15
   H+ + L-glutamate => CO2 + gamma-aminobutyrate  (cytoplasm)
   Genes: COBRAProtein699
   Evidence: PMID 11031268

3. glutamate dehydrogenase (NAD), EC 1.4.1.2
   H2O + L-glutamate + NAD => 2-oxoglutarate + ammonium + H+ + NADH  (cytoplasm)
   Genes: COBRAProtein153
   Evidence: PMID 14554197

Genes: COBRAProtein625, COBRAProtein699, COBRAProtein153

Subsystem: Taurine and hypotaurine metabolism